# Cardiolipin Biosynthesis CL(13:0/14:0/16:0/18:0) (SMP0666234)

Organism: Rattus norvegicus
Category: Metabolite Pathway / Metabolic
Propagated by homology from SMP0225545

## Description
Cardiolipin (CL) is an important component of the inner mitochondrial membrane where it constitutes about 20% of the total lipid composition. It is essential for the optimal function of numerous enzymes that are involved in mitochondrial energy metabolism (Wikipedia). Cardiolipin biosynthesis occurs mainly in the mitochondria, but there also exists an alternative synthesis route for CDP-diacylglycerol that takes place in the endoplasmic reticulum. This second route may supplement this pathway. All membrane-localized enzymes are coloured dark green in the image. First, dihydroxyacetone phosphate (or glycerone phosphate) from glycolysis is used by the cytosolic enzyme glycerol-3-phosphate dehydrogenase [NAD(+)] to synthesize sn-glycerol 3-phosphate. Second, the mitochondrial outer membrane enzyme glycerol-3-phosphate acyltransferase esterifies an acyl-group to the sn-1 position of sn-glycerol 3-phosphate to form 1-acyl-sn-glycerol 3-phosphate (lysophosphatidic acid or LPA). Third, the enzyme 1-acyl-sn-glycerol-3-phosphate acyltransferase converts LPA into phosphatidic acid (PA or 1,2-diacyl-sn-glycerol 3-phosphate) by esterifying an acyl-group to the sn-2 position of the glycerol backbone. PA is then transferred to the inner mitochondrial membrane to continue cardiolipin synthesis. Fourth, magnesium-dependent phosphatidate cytidylyltransferase catalyzes the conversion of PA into CDP-diacylglycerol. Fifth, CDP-diacylglycerol--glycerol-3-phosphate 3-phosphatidyltransferase synthesizes phosphatidylglycerophosphate (PGP). Sixth, phosphatidylglycerophosphatase and protein-tyrosine phosphatase dephosphorylates PGP to form phosphatidylglycerol (PG). Last, cardiolipin synthase catalyzes the synthesis of cardiolipin by transferring a phosphatidyl group from a second CDP-diacylglycerol to PG. It requires a divalent metal cation cofactor.

## References
PMID 15057822, PMID 22673903, PMID 15489334, PMID 15632090